# Cardiolipin Biosynthesis CL(i-12:0/a-21:0/a-15:0/18:2(9Z,11Z)) (SMP0050450, PW051358)

Organism: Homo sapiens
Category: Disease

## Description
Cardiolipin (CL) is an important component of the inner mitochondrial membrane where it constitutes about 20% of the total lipid composition. It is essential for the optimal function of numerous enzymes that are involved in mitochondrial energy metabolism. (Wikipedia) Cardiolipin biosynthesis occurs mainly in the mitochondria, but there also exists an alternative synthesis route for CDP-diacylglycerol that takes place in the endoplasmic reticulum. This second route may supplement this pathway. All membrane-localized enzymes are coloured dark green in the image. First, dihydroxyacetone phosphate (or glycerone phosphate) from glycolysis is used by the cytosolic enzyme glycerol-3-phosphate dehydrogenase [NAD(+)] to synthesize sn-glycerol 3-phosphate. Second, the mitochondrial outer membrane enzyme glycerol-3-phosphate acyltransferase esterifies an acyl-group to the sn-1 position of sn-glycerol 3-phosphate to form 1-acyl-sn-glycerol 3-phosphate (lysophosphatidic acid or LPA). Third, the enzyme 1-acyl-sn-glycerol-3-phosphate acyltransferase converts LPA into phosphatidic acid (PA or 1,2-diacyl-sn-glycerol 3-phosphate) by esterifying an acyl-group to the sn-2 position of the glycerol backbone. PA is then transferred to the inner mitochondrial membrane to continue cardiolipin synthesis. Fourth, magnesium-dependent phosphatidate cytidylyltransferase catalyzes the conversion of PA into CDP-diacylglycerol. Fifth, CDP-diacylglycerol--glycerol-3-phosphate 3-phosphatidyltransferase synthesizes phosphatidylglycerophosphate (PGP). Sixth, phosphatidylglycerophosphatase and protein-tyrosine phosphatase dephosphorylates PGP to form phosphatidylglycerol (PG). Last, cardiolipin synthase catalyzes the synthesis of cardiolipin by transferring a phosphatidyl group from a second CDP-diacylglycerol to PG. It requires a divalent metal cation cofactor. Newly synthesized cardiolipins undergo remodeling, a process carried out by the enzyme tafazzin. A mutated tafazzin gene disrupts this post-synthetic remodeling and causes Barth syndrome (BTHS), an X-linked human disease (PMID: 16973164). BTHS patients seem to lack acyl specificity and consequently, many potential cardiolipin species can exist (PMID: 16226238).

## Proteins
Phosphatidate cytidylyltransferase 2 (CDS2, O95674); Cardiolipin synthase (CRLS1, Q9UJA2); CDP-diacylglycerol--glycerol-3-phosphate 3-phosphatidyltransferase, mitochondrial (PGS1, Q32NB8); Glycerol-3-phosphate acyltransferase 1, mitochondrial (GPAM, Q9HCL2); Glycerol-3-phosphate dehydrogenase [NAD(+)], cytoplasmic (GPD1, P21695); Phosphatidylglycerophosphatase and protein-tyrosine phosphatase 1 (PTPMT1, Q8WUK0); 1-acyl-sn-glycerol-3-phosphate acyltransferase epsilon (AGPAT5, Q9NUQ2)

## Metabolites
Anteisoheneicosanoyl-CoA; CDP-DG(a-15:0/18:2(9Z,11Z)); CDP-DG(i-12:0/a-21:0); CL(i-12:0/a-21:0/a-15:0/18:2(9Z,11Z)); Coenzyme A; Cytidine monophosphate; Cytidine triphosphate; Dihydroxyacetone phosphate; Glycerol 3-phosphate; Hydrogen Ion; Isododecanoyl-CoA; LPA(i-12:0/0:0); NAD; NADH; PA(i-12:0/a-21:0); PG(i-12:0/a-21:0); PGP(i-12:0/a-21:0); Phosphate; Pyrophosphate; Water

## Steps
1. NADH + Dihydroxyacetone phosphate + Hydrogen Ion => NAD + Glycerol 3-phosphate; enzyme: Glycerol-3-phosphate dehydrogenase [NAD(+)], cytoplasmic (GPD1)
2. Isododecanoyl-CoA + Glycerol 3-phosphate => Coenzyme A + LPA(i-12:0/0:0); enzyme: Glycerol-3-phosphate acyltransferase 1, mitochondrial (GPAM)
3. LPA(i-12:0/0:0) + Anteisoheneicosanoyl-CoA => Coenzyme A + PA(i-12:0/a-21:0); enzyme: 1-acyl-sn-glycerol-3-phosphate acyltransferase epsilon (AGPAT5)
4. Cytidine triphosphate + PA(i-12:0/a-21:0) => CDP-DG(i-12:0/a-21:0) + Pyrophosphate; enzyme: Phosphatidate cytidylyltransferase 2 (CDS2); EC 2.7.7.41
5. CDP-DG(i-12:0/a-21:0) + Glycerol 3-phosphate => Cytidine monophosphate + PGP(i-12:0/a-21:0); enzyme: CDP-diacylglycerol--glycerol-3-phosphate 3-phosphatidyltransferase, mitochondrial (PGS1); EC 2.7.8.5
6. Water + PGP(i-12:0/a-21:0) => Phosphate + PG(i-12:0/a-21:0); enzyme: Phosphatidylglycerophosphatase and protein-tyrosine phosphatase 1 (PTPMT1)
7. CDP-DG(a-15:0/18:2(9Z,11Z)) + PG(i-12:0/a-21:0) => Cytidine monophosphate + CL(i-12:0/a-21:0/a-15:0/18:2(9Z,11Z)); enzyme: Cardiolipin synthase (CRLS1)

## Linked pathways
Glycolysis via Dihydroxyacetone phosphate

## References
PMID 16678169, PMID 21173190, PMID 22409430, PMID 18238778, PMID 16460752, PMID 24549054, PMID 7772607, PMID 14702039, PMID 17974005